MetaCyc:L-valine biosynthesis in an organism or community that the file does not name
Subsystem of Model Exported from COBRA Toolbox (emilpaulitz/PCM), a genome-scale metabolic model of an organism or community that the file does not name. It holds 9 reactions and 4 genes.

1. pyruvate:pyruvate acetaldehydetransferase (decarboxylating); (R00006), EC 2.2.1.6
   2 Pyruvate + H+, proton + 1.04438 prot_G00758 -> 2-Acetolactate + CO2, carbon dioxide  (chloroplast)
   Genes: ATBay_0_3G44550
   Rhea 25249, 25250; KEGG R00006; MetaNetX MNXR146819

2. 2,3-Dihydroxy-3-methylbutanoate:NADP+ oxidoreductase (isomerizing) (R03051), EC 1.1.1.86
   Nicotinamide adenine dinucleotide phosphate - reduced + H+, proton + 2-Acetolactate + 10.5407 prot_G00845 -> Nicotinamide adenine dinucleotide phosphate + (R)-2,3-dihydroxy-3-methylbutanoate  (chloroplast)
   Genes: ATBay_0_3G54170
   Rhea 22068, 22069; KEGG R03051; MetaNetX MNXR173045

3. 2,3-Dihydroxy-3-methylbutanoate:NADP+ oxidoreductase (isomerizing) (reversible) (R03051_REV), EC 1.1.1.86
   Nicotinamide adenine dinucleotide phosphate + (R)-2,3-dihydroxy-3-methylbutanoate + 3.27932 prot_G00845 -> Nicotinamide adenine dinucleotide phosphate - reduced + H+, proton + 2-Acetolactate  (chloroplast)
   Genes: ATBay_0_3G54170
   Rhea 22068, 22069; KEGG R03051; MetaNetX MNXR173045

4. (R)-2,3-dihydroxy-3-methylbutanoate:NADP+ oxidoreductase (isomerizing) (reversible) (R04439_REV), EC 1.1.1.86
   Nicotinamide adenine dinucleotide phosphate - reduced + H+, proton + 2-Acetolactate + 10.5407 prot_G00845 -> Nicotinamide adenine dinucleotide phosphate + (R)-2,3-dihydroxy-3-methylbutanoate  (chloroplast)
   Genes: ATBay_0_3G54170
   Rhea 22068, 22069; KEGG R04439; MetaNetX MNXR173045

5. (R)-2,3-dihydroxy-3-methylbutanoate:NADP+ oxidoreductase (isomerizing) (R04439), EC 1.1.1.86
   Nicotinamide adenine dinucleotide phosphate + (R)-2,3-dihydroxy-3-methylbutanoate + 3.27932 prot_G00845 -> Nicotinamide adenine dinucleotide phosphate - reduced + H+, proton + 2-Acetolactate  (chloroplast)
   Genes: ATBay_0_3G54170
   Rhea 22068, 22069; KEGG R04439; MetaNetX MNXR173045

6. (R)-2,3-Dihydroxy-3-methylbutanoate hydro-lyase (R04441), EC 4.2.1.9
   (R)-2,3-dihydroxy-3-methylbutanoate + 0.599089 prot_G00786 -> H2O, water + 3-Methyl-2-oxobutanoate  (chloroplast)
   Genes: ATBay_0_3G33210
   Rhea 20936, 20937; KEGG R04441; MetaNetX MNXR97358

7. (R)-2,3-Dihydroxy-3-methylbutanoate hydro-lyase (reversible) (R04441_REV), EC 4.2.1.9
   H2O, water + 3-Methyl-2-oxobutanoate + 0.599089 prot_G00786 -> (R)-2,3-dihydroxy-3-methylbutanoate  (chloroplast)
   Genes: ATBay_0_3G33210
   Rhea 20936, 20937; KEGG R04441; MetaNetX MNXR97358

8. L-Valine:2-oxoglutarate aminotransferase (reversible) (R01214_REV), EC 2.6.1.42
   Glutamate + 3-Methyl-2-oxobutanoate + 0.0598707 prot_G00873 -> alpha-Ketoglutarate, 2-Oxoglutarate + L-Valine  (chloroplast)
   Genes: ATBay_0_3G45600
   Rhea 24813, 24814; KEGG R01214; MetaNetX MNXR96230

9. L-Valine:2-oxoglutarate aminotransferase (R01214), EC 2.6.1.42
   alpha-Ketoglutarate, 2-Oxoglutarate + L-Valine + 0.0846951 prot_G00873 -> Glutamate + 3-Methyl-2-oxobutanoate  (chloroplast)
   Genes: ATBay_0_3G45600
   Rhea 24813, 24814; KEGG R01214; MetaNetX MNXR96230

Genes: ATBay_0_3G44550, ATBay_0_3G45600, ATBay_0_3G54170, ATBay_0_3G33210